Starch and sucrose metabolism in Mycobacterium genavense ATCC 51234
Subsystem of 1408452.3 (emmamglass/ProbioticsAndWomensHealth), a genome-scale metabolic model of Mycobacterium genavense ATCC 51234. It holds 15 reactions and 28 genes.
The model file names no subsystems; reactions are grouped by the subsystem or pathway that their identifiers have in BiGG, VMH, KEGG or MetaCyc, so a group may be only a fragment of its pathway.
The model names genes by KEGG entries, such as mfol:DXT68_14260. These are probably homologs, not this organism's own genes.

reaction | equation | compartment | EC | gene rule | PMID
rxn06403_c: D-Glucoside glucohydrolase | D-Glucoside + H2O <=> D-Glucose + ROH | cytosol | 3.2.1.21 | mfol:DXT68_14260 or psei:GCE65_08370 or now:GBF35_11770 or mfj:MFLOJ_31410 | -
rxn30442_c: Alpha,Alpha-Trehalase (Vacuolar) | H2O + TRHL <=> 2 D-Glucose | cytosol | 3.2.1.28 | obt:OPIT5_13815 | -
rxn33580_c: Cellobiose Glucohydrolase | CELB + H2O <=> 2 beta-D-Glucose | cytosol | 3.2.1.21 | mfol:DXT68_14260 or psei:GCE65_08370 or now:GBF35_11770 or mfj:MFLOJ_31410 | -
rxn31426_c: 1,4-alpha-D-Glucan:orthophosphate alpha-D-glucosyltransferase | Glucose-1-phosphate + Amylose <=> Starch + Phosphate | cytosol | 2.4.1.1 | mlu:Mlut_11750 or mfj:MFLOJ_06870 or mvq:MYVA_5785 or mfj:MFLOJ_50250 | -
rxn01967_c: beta-D-Glucose 1-phosphate 1,6-phosphomutase | beta-D-Glucose 1-phosphate <=> beta-D-Glucose 6-phosphate | cytosol | 5.4.2.6 | tbh:Tbon_00840 or mez:Mtc_0829 | -
rxn38824_c: UDP glucuronic epimerase | UDPglucuronate <=> UDPgalacturonate | cytosol | 5.1.3.6 | mfj:MFLOJ_04570 | -
rxn35505_c: Udpglucose:D-Glucose-6-Phosphate 1-Alpha-D-Glucosyltransferase, Nucleus | UDP-glucose + 6-O-phosphonato-alpha-D-glucopyranose <=> UDP + Trehalose 6-phosphate | cytosol | 2.4.1.15 | mfj:MFLOJ_41440 | -
rxn38812_c: R06228 | Trehalose 6-phosphate + H2O <=> TRHL + Phosphate | cytosol | 3.1.3.12 | nsr:NS506_01225 or mfj:MFLOJ_23260 or nfa:NFA_4460 or gsb:GSUB_09290 or npn:JI59_04910 or miz:BAB75_03510 | -
rxn15226_c: Maltose alpha-D-glucosylmutase | Maltose <=> TRHL | cytosol | 5.4.99.16 | mfj:MFLOJ_32550 | -
rxn19776_c: Adenosine Diphosphate Glucose Pyrophosphorylase | ATP + Glucose-1-phosphate => ADPglucose + PPi | cytosol | 2.7.7.27 | mshg:MSG_03784 | -
rxn32595_c: maltose glucohydrolase | Maltose + H2O <=> 2 ALPHA-D-GLUCOSE | cytosol | 3.2.1.20 | mfj:MFLOJ_52090 or dco:SAMEA4475696_1400 or sna:Snas_3307 | -
rxn28256_c: R06088 | H2O + Sucrose <=> ALPHA-D-GLUCOSE + FRUCTOSE | cytosol | 3.2.1.20, 3.2.1.26, 3.2.1.48 | mfj:MFLOJ_52090 or dco:SAMEA4475696_1400 or sna:Snas_3307 | -
rxn15360_c: Alpha,Alpha-Trehalose:Orthophosphate Beta-D-Glucosyltransferase | beta-D-Glucose 1-phosphate + ALPHA-D-GLUCOSE => Phosphate + TRHL | cytosol | 2.4.1.64 | mfj:MFLOJ_23430 | -
rxn38344_c: Hexokinase | FRUCTOSE + ATP <=> ADP + H+ + 6-O-phosphonato-beta-D-fructofuranose | cytosol | 2.7.1.1, 2.7.1.4 | micg:GJV80_01630 or mfj:MFLOJ_45170 | -
rxn16792_c: ATP:alpha-maltose 1-phosphotransferase | ATP + Maltose <=> 4-O-alpha-D-glucopyranosyl-1-O-phosphonato-alpha-D-glucopyranose + ADP + H+ | cytosol | 2.7.1.175 | mfj:MFLOJ_32540 | -

Genes: mfol:DXT68_14260, psei:GCE65_08370, now:GBF35_11770, mfj:MFLOJ_31410, mlu:Mlut_11750, mfj:MFLOJ_06870, mvq:MYVA_5785, mfj:MFLOJ_50250, tbh:Tbon_00840, mez:Mtc_0829, nsr:NS506_01225, mfj:MFLOJ_23260, nfa:NFA_4460, gsb:GSUB_09290, npn:JI59_04910, miz:BAB75_03510, mfj:MFLOJ_04570, micg:GJV80_01630, mfj:MFLOJ_45170, mfj:MFLOJ_41440, obt:OPIT5_13815, mshg:MSG_03784, mfj:MFLOJ_52090, dco:SAMEA4475696_1400, sna:Snas_3307, mfj:MFLOJ_32540, mfj:MFLOJ_23430, mfj:MFLOJ_32550